Path2Models BMID000000142663: Caprolactam degradation
Organism: Glaciecola psychrophila 170
4 reactions and 8 genes.
The model assigns no subsystems; reactions are grouped by the KEGG pathway of their KEGG reaction, so a group may be only a fragment of its pathway. Arrows are two-way because the pipeline did not curate directions.

reaction | equation | compartment | EC | gene rule | PMID
(S)-3-hydroxyacyl-CoA:NAD+ oxidoreductase | H(+) + NADH(2-) + 3-oxoadipyl-CoA(5-) <=> 3-hydroxyadipyl-CoA + NAD(+) | intracellular | 1.1.1.157, 1.1.1.35 | C427_3534 or C427_1899 or C427_5358 | -
(3S)-3-hydroxyacyl-CoA hydro-lyase | H2O + 2,3-didehydroadipoyl-CoA <=> 3-hydroxyadipyl-CoA | intracellular | 4.2.1.17 | C427_2667 or C427_3755 or C427_4389 or C427_1899 or C427_5358 | -
R06943 | FAD + cis-3,4-dehydroadipyl-CoA <=> FADH2 + 2,3-didehydroadipoyl-CoA | intracellular | 1.3.99.- | C427_0256 | -
epsilon-Caprolactone lactonohydrolase | H2O + hexano-6-lactone <=> H(+) + 6-hydroxyhexanoate | intracellular | 3.1.1.-, 3.1.1.17 | C427_4806 | -